One subsystem of AGORA2 Streptococcus agalactiae STIR CD 21, a genome-scale metabolic model of Streptococcus agalactiae STIR CD 21, version 2.01: 7 reactions and 14 genes.

- Farnesyl diphosphate ⇌ alpha-Farnesene + Diphosphate in the cytosol. (2E,6E)-farnesyl-diphosphate diphosphate-lyase(alpha-farnesene-forming), encoded by WP_001269902.1 or SAG0125_RS114030.
- 2 H+ + Hydroxymethylglutaryl-CoA + 2 NADH → CoA + (R)-mevalonate + 2 NAD+ in the cytosol. Hydroxymethylglutaryl CoA reductase (ir) (EC 1.1.1.88), encoded by SAG0125_RS113720. MetaNetX MNXR14942.
- ATP + (R)-mevalonate → (R)-5-phosphonatomevalonate(3-) + ADP + H+ in the cytosol. Mevalonate Kinase (ATP) Cytosol, encoded by (WP_000659719.1 or SAG0125_RS113765) or (SAG0125_RS120445 or WP_000164273.1). MetaNetX MNXR3507.
- (R)-5-phosphonatomevalonate(3-) + ATP → (R)-5-Diphosphomevalonate + ADP in the cytosol. Phosphomevalonate Kinase, Cytosol, encoded by WP_000241520.1 or SAG0125_RS113755. MetaNetX MNXR69766.
- (R)-5-Diphosphomevalonate + ATP → ADP + CO2 + Isopentenyl diphosphate + phosphate in the cytosol. Diphosphomevalonate Decarboxylase, Cytosol, encoded by SAG0125_RS113760 or WP_000348826.1. MetaNetX MNXR68753.
- Isopentenyl diphosphate ⇌ Dimethylallyl diphosphate in the cytosol. Isopentenyl-Diphosphate D-Isomerase (EC 5.3.3.2), encoded by SAG0125_RS113750. Rhea 23287; KEGG R01123; MetaNetX MNXR100796.
- CoA + H+ + Hydroxymethylglutaryl-CoA ⇌ Acetoacetyl-CoA + Acetyl-CoA + H2O in the cytosol. Hydroxymethylglutaryl CoA synthase (EC 2.3.3.10), encoded by WP_001244949.1 or SAG0125_RS113715. MetaNetX MNXR100660.

Subsystem: Squalene and cholesterol synthesis